One subsystem of AGORA2 Escherichia coli 8 0566, a genome-scale metabolic model of Escherichia coli 8 0566, version 2.01: 5 reactions and 6 genes.

reaction | equation | compartment | EC | gene rule | PMID
6-phospho-3-hexuloisomerase | D-arabino-6-Phospho-hex-3-ulose <=> D-Fructose 6-phosphate | cytosol | 5.3.1.27 | WP_001149591.1 or BE82_RS04100 | -
alpha,beta-Dihydroxyethyl-TPP:formaldehyde glycolaldehydetransferase | alpha,beta-Dihydroxyethyl-ThDP + formaldehyde <=> glycerone + H+ + Thiamine diphosphate | cytosol | - | WP_000006797.1 | -
D-Xylulose-5-phosphate:formaldehyde glycolaldehydetransferase | formaldehyde + D-xylulose 5-phosphate(2-) <=> glycerone + Glyceraldehyde 3-phosphate | cytosol | - | WP_000006797.1 | -
formaldehyde dehydrogenase | hydroxymethylglutathione + NAD+ <=> S-formylglutathionate(1-) + H+ + NADH | cytosol | 1.1.1, 1.1.1.284 | BE82_RS19670 or WP_000842100.1 | -
S-(hydroxymethyl)glutathione:NADP+ oxidoreductase | S-(hydroxymethyl)glutathione(1-) + NADP+ <=> S-formylglutathionate(1-) + H+ + NADPH | cytosol | 1.1.1.284 | WP_000646173.1 or (WP_000842100.1 or BE82_RS19670) | -

Subsystem: Methane metabolism